One subsystem of Pre-synaptic neuron GSMM (SchroederLabWSU/ecMMU1868-TPS), a genome-scale metabolic model of Mus musculus: 409 reactions and 121 genes (part 2 of 3).

141. Acyl-CoA Oxidase
   Butanoyl Coenzyme A [mitochondrion] + 0.157809 prot_A0A0J9YVH1 [cytoplasm] + Ubiquinone-10 [mitochondrion] -> Crotonoyl Coenzyme A [mitochondrion] + Ubiquinol-10 [mitochondrion]
   Genes: Acox3

142. Acyl-CoA Oxidase
   Butanoyl Coenzyme A [mitochondrion] + 5.60607 prot_A2A848 [cytoplasm] + Ubiquinone-10 [mitochondrion] -> Crotonoyl Coenzyme A [mitochondrion] + Ubiquinol-10 [mitochondrion]
   Genes: Acox1

143. Alcohol dehydrogenase (methanol), EC 1.1.1.244
   Methanol + Nicotinamide Adenine Dinucleotide + 0.149607 prot_E0CXV3 -> Formaldehyde + Proton + Nicotinamide Adenine Dinucleotide - Reduced  (cytoplasm)
   Genes: Adh1

144. Alcohol dehydrogenase (methanol) (reversible), EC 1.1.1.244
   Formaldehyde + Proton + Nicotinamide Adenine Dinucleotide - Reduced + 1.05683 prot_E0CXV3 -> Methanol + Nicotinamide Adenine Dinucleotide  (cytoplasm)
   Genes: Adh1

145. Alcohol dehydrogenase (methanol), EC 1.1.1.244
   Methanol + Nicotinamide Adenine Dinucleotide + 51.0983 prot_Q3UMM7 -> Formaldehyde + Proton + Nicotinamide Adenine Dinucleotide - Reduced  (cytoplasm)
   Genes: Adh7

146. Alcohol dehydrogenase (methanol) (reversible), EC 1.1.1.244
   Formaldehyde + Proton + Nicotinamide Adenine Dinucleotide - Reduced + 8.66276 prot_Q3UMM7 -> Methanol + Nicotinamide Adenine Dinucleotide  (cytoplasm)
   Genes: Adh7

147. Alcohol dehydrogenase (methanol), EC 1.1.1.244
   Methanol + Nicotinamide Adenine Dinucleotide + 2.01884 prot_A0A1D5RMB0 -> Formaldehyde + Proton + Nicotinamide Adenine Dinucleotide - Reduced  (cytoplasm)
   Genes: Adh6b

148. Alcohol dehydrogenase (methanol) (reversible), EC 1.1.1.244
   Formaldehyde + Proton + Nicotinamide Adenine Dinucleotide - Reduced + 4.78526 prot_A0A1D5RMB0 -> Methanol + Nicotinamide Adenine Dinucleotide  (cytoplasm)
   Genes: Adh6b

149. Alcohol dehydrogenase (methanol), EC 1.1.1.244
   Methanol + Nicotinamide Adenine Dinucleotide + 5.4916 prot_A0A0G2JDX2 -> Formaldehyde + Proton + Nicotinamide Adenine Dinucleotide - Reduced  (cytoplasm)
   Genes: Adh5

150. Alcohol dehydrogenase (methanol) (reversible), EC 1.1.1.244
   Formaldehyde + Proton + Nicotinamide Adenine Dinucleotide - Reduced + 1.25021 prot_A0A0G2JDX2 -> Methanol + Nicotinamide Adenine Dinucleotide  (cytoplasm)
   Genes: Adh5

151. Alcohol dehydrogenase (methanol), EC 1.1.1.244
   Methanol + Nicotinamide Adenine Dinucleotide + 0.216731 prot_Q496S1 -> Formaldehyde + Proton + Nicotinamide Adenine Dinucleotide - Reduced  (cytoplasm)
   Genes: Adh4

152. Alcohol dehydrogenase (methanol) (reversible), EC 1.1.1.244
   Formaldehyde + Proton + Nicotinamide Adenine Dinucleotide - Reduced + 1.24429 prot_Q496S1 -> Methanol + Nicotinamide Adenine Dinucleotide  (cytoplasm)
   Genes: Adh4

153. Alcohol dehydrogenase (methanol), EC 1.1.1.244
   Methanol + Nicotinamide Adenine Dinucleotide + 29.922 prot_A0A087WS19 -> Formaldehyde + Proton + Nicotinamide Adenine Dinucleotide - Reduced  (cytoplasm)
   Genes: Adhfe1

154. Alcohol dehydrogenase (methanol) (reversible), EC 1.1.1.244
   Formaldehyde + Proton + Nicotinamide Adenine Dinucleotide - Reduced + 29.922 prot_A0A087WS19 -> Methanol + Nicotinamide Adenine Dinucleotide  (cytoplasm)
   Genes: Adhfe1

155. Alcohol dehydrogenase (methanol), EC 1.1.1.244
   Methanol + Nicotinamide Adenine Dinucleotide + 30.2633 prot_A0A494BB38 -> Formaldehyde + Proton + Nicotinamide Adenine Dinucleotide - Reduced  (cytoplasm)
   Genes: Ptgr3

156. Alcohol dehydrogenase (methanol) (reversible), EC 1.1.1.244
   Formaldehyde + Proton + Nicotinamide Adenine Dinucleotide - Reduced + 30.2633 prot_A0A494BB38 -> Methanol + Nicotinamide Adenine Dinucleotide  (cytoplasm)
   Genes: Ptgr3

157. Peroxidase (multiple substrates), EC 1.11.1.21, 1.11.1.6, 1.11.1.7
   Hydrogen Peroxide + Methanol + 47.2507 prot_Q3V1J3 -> Formaldehyde + 2 Water  (cytoplasm)
   Genes: Epx

158. Fldact
   Formaldehyde + 0.912804 prot_standard + 5,6,7,8-Tetrahydrofolate -> Water + 5,10-Methylenetetrahydrofolate  (cytoplasm)

159. S-(hydroxymethyl)glutathione synthase Methane metabolism EC:4.4.1.22
   Formaldehyde + Reduced Glutathione + 0.912804 prot_standard -> Hydroxymethylglutathione  (cytoplasm)

160. S-(hydroxymethyl)glutathione synthase Methane metabolism EC:4.4.1.22 (reversible)
   Hydroxymethylglutathione + 0.912804 prot_standard -> Formaldehyde + Reduced Glutathione  (cytoplasm)

161. S-(hydroxymethyl)glutathione dehydrogenase Methane metabolism EC:1.1.1.284
   Hydroxymethylglutathione + Nicotinamide Adenine Dinucleotide + 0.328447 prot_A0A0G2JDX2 -> S-Formylglutathionate + Proton + Nicotinamide Adenine Dinucleotide - Reduced  (cytoplasm)
   Genes: Adh5

162. S-(hydroxymethyl)glutathione dehydrogenase Methane metabolism EC:1.1.1.284 (reversible)
   S-Formylglutathionate + Proton + Nicotinamide Adenine Dinucleotide - Reduced + 0.20051 prot_A0A0G2JDX2 -> Hydroxymethylglutathione + Nicotinamide Adenine Dinucleotide  (cytoplasm)
   Genes: Adh5

163. Peroxidase (multiple substrates), EC 1.11.1.21, 1.11.1.6, 1.11.1.7
   Hydrogen Peroxide + Methanol + 15.2439 prot_A0A0A6YXQ7 -> Formaldehyde + 2 Water  (cytoplasm)
   Genes: Prdx6

164. Band membrane protein-methyltransferase
   S-Adenosyl-L-Methionine + Band Membrane Protein (Universal, Erythrocyte --> 2.1,3,4.1) + 0.912804 prot_standard -> S-Adenosyl-L-Homocysteine + Band Membrane Protein (Methylated, Universal, Erythrocyte -> 2.1,3,4.1) + Proton  (cytoplasm)

165. Band membrane protein-methyltransferase (reversible)
   S-Adenosyl-L-Homocysteine + Band Membrane Protein (Methylated, Universal, Erythrocyte -> 2.1,3,4.1) + Proton + 0.912804 prot_standard -> S-Adenosyl-L-Methionine + Band Membrane Protein (Universal, Erythrocyte --> 2.1,3,4.1)  (cytoplasm)

166. Catechol O-Methyltransferase
   S-Adenosyl-L-Methionine + N-Benzoylglycinate + 0.912804 prot_standard -> O-Methylhippurate + S-Adenosyl-L-Homocysteine + Proton  (cytoplasm)

167. Cyanide sulfurtransferase, mitochondrial, EC 2.8.1.1
   Hydrogen Cyanide [mitochondrion] + 6.24655 prot_Q545S0 [cytoplasm] + Thiosulfate [mitochondrion] -> Proton [mitochondrion] + Sulfite [mitochondrion] + Thiocyanate [mitochondrion]
   Genes: Tst

168. Cyanide sulfurtransferase, mitochondrial (reversible), EC 2.8.1.1
   Proton [mitochondrion] + 3.7996 prot_Q545S0 [cytoplasm] + Sulfite [mitochondrion] + Thiocyanate [mitochondrion] -> Hydrogen Cyanide [mitochondrion] + Thiosulfate [mitochondrion]
   Genes: Tst

169. D-Glyceraldehyde dehydrogenase, EC 1.2.1.3
   D-Glyceraldehyde + Water + Nicotinamide Adenine Dinucleotide + 3.85825 prot_B1ATI0 -> D-Glycerate + 2 Proton + Nicotinamide Adenine Dinucleotide - Reduced  (cytoplasm)
   Genes: Aldh3a2

170. D-Glyceraldehyde dehydrogenase (reversible), EC 1.2.1.3
   D-Glycerate + 2 Proton + Nicotinamide Adenine Dinucleotide - Reduced + 9.03326 prot_B1ATI0 -> D-Glyceraldehyde + Water + Nicotinamide Adenine Dinucleotide  (cytoplasm)
   Genes: Aldh3a2

171. D-Glyceraldehyde dehydrogenase, EC 1.2.1.3
   D-Glyceraldehyde + Water + Nicotinamide Adenine Dinucleotide + 0.192043 prot_A0A0G2JF60 -> D-Glycerate + 2 Proton + Nicotinamide Adenine Dinucleotide - Reduced  (cytoplasm)
   Genes: Aldh2

172. D-Glyceraldehyde dehydrogenase (reversible), EC 1.2.1.3
   D-Glycerate + 2 Proton + Nicotinamide Adenine Dinucleotide - Reduced + 0.161618 prot_A0A0G2JF60 -> D-Glyceraldehyde + Water + Nicotinamide Adenine Dinucleotide  (cytoplasm)
   Genes: Aldh2

173. D-Glyceraldehyde dehydrogenase, EC 1.2.1.3
   D-Glyceraldehyde + Water + Nicotinamide Adenine Dinucleotide + 0.236844 prot_Q9CZS1 -> D-Glycerate + 2 Proton + Nicotinamide Adenine Dinucleotide - Reduced  (cytoplasm)
   Genes: Aldh1b1

174. D-Glyceraldehyde dehydrogenase (reversible), EC 1.2.1.3
   D-Glycerate + 2 Proton + Nicotinamide Adenine Dinucleotide - Reduced + 0.236844 prot_Q9CZS1 -> D-Glyceraldehyde + Water + Nicotinamide Adenine Dinucleotide  (cytoplasm)
   Genes: Aldh1b1

175. D-Glyceraldehyde dehydrogenase, EC 1.2.1.3
   D-Glyceraldehyde + Water + Nicotinamide Adenine Dinucleotide + 0.2203 prot_A7VL18 -> D-Glycerate + 2 Proton + Nicotinamide Adenine Dinucleotide - Reduced  (cytoplasm)
   Genes: Aldh9a1

176. D-Glyceraldehyde dehydrogenase (reversible), EC 1.2.1.3
   D-Glycerate + 2 Proton + Nicotinamide Adenine Dinucleotide - Reduced + 0.2203 prot_A7VL18 -> D-Glyceraldehyde + Water + Nicotinamide Adenine Dinucleotide  (cytoplasm)
   Genes: Aldh9a1

177. D-Glyceraldehyde dehydrogenase, EC 1.2.1.3
   D-Glyceraldehyde + Water + Nicotinamide Adenine Dinucleotide + 0.0135648 prot_E9Q1G1 -> D-Glycerate + 2 Proton + Nicotinamide Adenine Dinucleotide - Reduced  (cytoplasm)
   Genes: Aldh7a1

178. D-Glyceraldehyde dehydrogenase (reversible), EC 1.2.1.3
   D-Glycerate + 2 Proton + Nicotinamide Adenine Dinucleotide - Reduced + 0.0135648 prot_E9Q1G1 -> D-Glyceraldehyde + Water + Nicotinamide Adenine Dinucleotide  (cytoplasm)
   Genes: Aldh7a1

179. Glycerate kinase, EC 2.7.1.31
   Adenosine Triphosphate + D-Glycerate + 0.0439167 prot_A0A0R4J1H2 -> 3-Phospho-D-Glycerate + Adenosine Diphosphate + Proton  (cytoplasm)
   Genes: Glyctk

180. Gulonate dehydrogenase, EC 1.1.1.19, 1.1.1.2
   D-Glucuronate + Proton + Nicotinamide Adenine Dinucleotide Phosphate - Reduced + 0.876796 prot_Q3UJW9 -> L-Gulonate + Nicotinamide Adenine Dinucleotide Phosphate  (cytoplasm)
   Genes: Akr1a1

181. Gulonate dehydrogenase (reversible), EC 1.1.1.19, 1.1.1.2
   L-Gulonate + Nicotinamide Adenine Dinucleotide Phosphate + 0.379509 prot_Q3UJW9 -> D-Glucuronate + Proton + Nicotinamide Adenine Dinucleotide Phosphate - Reduced  (cytoplasm)
   Genes: Akr1a1

182. Beta-Glucuronidase (reversible)
   Gama-Carboxyethyl-Hydroxychroman + D-Glucuronate + Proton + 2.48738 prot_Q3UYK1 -> Gama-Cehc-Glucuronide + Water  (cytoplasm)
   Genes: Kl

183. Beta-Glucuronidase
   Gama-Cehc-Glucuronide + Water + 1.39208 prot_Q3UYK1 -> Gama-Carboxyethyl-Hydroxychroman + D-Glucuronate + Proton  (cytoplasm)
   Genes: Kl

184. Glucuronosyltransferase
   Gama-Carboxyethyl-Hydroxychroman + 0.0116487 prot_Q63886 + Uridine-5'-Diphosphate-Glucuronate -> Gama-Cehc-Glucuronide + Uridine Diphosphate  (cytoplasm)
   Genes: Ugt1a1

185. UTP:Sedoheptulose 7-phosphate 1-phosphotransferase EC:2.7.1.11 (reversible)
   Sedoheptulose 1,7-Bisphosphate + Proton + 0.126459 prot_P12382 + Uridine Diphosphate -> Sedoheptulose 7-Phosphate + Uridine-5'-TrIphosphate  (cytoplasm)
   Genes: Pfkl

186. ATP:Sedoheptulose 7-phosphate 1-phosphotransferase EC:2.7.1.11
   Adenosine Triphosphate + 0.126459 prot_P12382 + Sedoheptulose 7-Phosphate -> Sedoheptulose 1,7-Bisphosphate + Adenosine Diphosphate + Proton  (cytoplasm)
   Genes: Pfkl

187. Sedoheptulose 1,7-bisphosphate D-glyceraldehyde-3-phosphate-lyase Carbon fixation EC:4.1.2.13
   Sedoheptulose 1,7-Bisphosphate + 3647.69 prot_P05063 -> Dihydroxyacetone Phosphate + D-Erythrose 4-Phosphate  (cytoplasm)
   Genes: Aldoc

188. Sedoheptulose 1,7-bisphosphate D-glyceraldehyde-3-phosphate-lyase Carbon fixation EC:4.1.2.13 (reversible)
   Dihydroxyacetone Phosphate + D-Erythrose 4-Phosphate + 5471.53 prot_P05063 -> Sedoheptulose 1,7-Bisphosphate  (cytoplasm)
   Genes: Aldoc

189. Sedoheptulose 1,7-bisphosphate D-glyceraldehyde-3-phosphate-lyase Carbon fixation EC:4.1.2.13
   Sedoheptulose 1,7-Bisphosphate + 3659.35 prot_Q3TJ66 -> Dihydroxyacetone Phosphate + D-Erythrose 4-Phosphate  (cytoplasm)
   Genes: Aldob

190. Sedoheptulose 1,7-bisphosphate D-glyceraldehyde-3-phosphate-lyase Carbon fixation EC:4.1.2.13 (reversible)
   Dihydroxyacetone Phosphate + D-Erythrose 4-Phosphate + 5489.03 prot_Q3TJ66 -> Sedoheptulose 1,7-Bisphosphate  (cytoplasm)
   Genes: Aldob

191. Sedoheptulose 1,7-bisphosphate D-glyceraldehyde-3-phosphate-lyase Carbon fixation EC:4.1.2.13
   Sedoheptulose 1,7-Bisphosphate + 4177.78 prot_A6ZI44 -> Dihydroxyacetone Phosphate + D-Erythrose 4-Phosphate  (cytoplasm)
   Genes: Aldoa

192. Sedoheptulose 1,7-bisphosphate D-glyceraldehyde-3-phosphate-lyase Carbon fixation EC:4.1.2.13 (reversible)
   Dihydroxyacetone Phosphate + D-Erythrose 4-Phosphate + 6266.67 prot_A6ZI44 -> Sedoheptulose 1,7-Bisphosphate  (cytoplasm)
   Genes: Aldoa

193. ATP:Sedoheptulose 7-phosphate 1-phosphotransferase EC:2.7.1.11 (reversible)
   Sedoheptulose 1,7-Bisphosphate + Adenosine Diphosphate + Proton + 0.126459 prot_P12382 -> Adenosine Triphosphate + Sedoheptulose 7-Phosphate  (cytoplasm)
   Genes: Pfkl

194. UTP:Sedoheptulose 7-phosphate 1-phosphotransferase EC:2.7.1.11
   0.126459 prot_P12382 + Sedoheptulose 7-Phosphate + Uridine-5'-TrIphosphate -> Sedoheptulose 1,7-Bisphosphate + Proton + Uridine Diphosphate  (cytoplasm)
   Genes: Pfkl

195. Beta-Glucuronidase (reversible)
   3'-Carboxy-Alpha-Chromanol + D-Glucuronate + Proton + 0.233357 prot_Q3UYK1 -> Alpha-Cehc-Glucuronide + Water  (cytoplasm)
   Genes: Kl

196. Beta-Glucuronidase
   Alpha-Cehc-Glucuronide + Water + 6.47285 prot_Q3UYK1 -> 3'-Carboxy-Alpha-Chromanol + D-Glucuronate + Proton  (cytoplasm)
   Genes: Kl

197. Glucuronosyltransferase
   3'-Carboxy-Alpha-Chromanol + 0.0116487 prot_Q63886 + Uridine-5'-Diphosphate-Glucuronate -> Alpha-Cehc-Glucuronide + Uridine Diphosphate  (cytoplasm)
   Genes: Ugt1a1

198. GTP:5-Hydroxy-L-Lysine O-Phosphotransferase
   Guanosine-5'-Triphosphate + Erythro-5-Hydroxy-L-Lysine + 80.0397 prot_Q5U5V2 -> 5-Phosphonooxy-L-Lysine + Guanosine-5'-Diphosphate  (cytoplasm)
   Genes: Hykk

199. GTP:5-Hydroxy-L-Lysine O-Phosphotransferase (reversible)
   5-Phosphonooxy-L-Lysine + Guanosine-5'-Diphosphate + 10.5732 prot_Q5U5V2 -> Guanosine-5'-Triphosphate + Erythro-5-Hydroxy-L-Lysine  (cytoplasm)
   Genes: Hykk

200. 5-Phosphonooxy-L-Lysine Phospho-Lyase
   5-Phosphonooxy-L-Lysine + Water + 131.729 prot_F8WHK6 -> L-Allysine + Ammonium + Orthophosphate  (cytoplasm)
   Genes: Phykpl

201. RE0936
   Beta-Casomorphin [extracellular] + Water [extracellular] + 0.525017 prot_C7ECU2 [cytoplasm] -> Beta-Casomorphin (1-6) [extracellular] + L-Isoleucine [extracellular]
   Genes: Ace2

202. RE0936 (reversible)
   Beta-Casomorphin (1-6) [extracellular] + L-Isoleucine [extracellular] + 1.042 prot_C7ECU2 [cytoplasm] -> Beta-Casomorphin [extracellular] + Water [extracellular]
   Genes: Ace2

203. RE0937 (reversible)
   Neocasomorphin (1-5) [extracellular] + L-Isoleucine [extracellular] + 1.11233 prot_C7ECU2 [cytoplasm] -> Neocasomorphin [extracellular] + Water [extracellular]
   Genes: Ace2

204. RE0937
   Neocasomorphin [extracellular] + Water [extracellular] + 1.39792 prot_C7ECU2 [cytoplasm] -> Neocasomorphin (1-5) [extracellular] + L-Isoleucine [extracellular]
   Genes: Ace2

205. RE0938
   Apelin-13 [extracellular] + Water [extracellular] + 1.12136 prot_C7ECU2 [cytoplasm] -> Apelin (1-12) [extracellular] + L-Phenylalanine [extracellular]
   Genes: Ace2

206. RE0938 (reversible)
   Apelin (1-12) [extracellular] + L-Phenylalanine [extracellular] + 1.03807 prot_C7ECU2 [cytoplasm] -> Apelin-13 [extracellular] + Water [extracellular]
   Genes: Ace2

207. Chymase (reversible)
   Kinetensin 1-7 [extracellular] + L-Leucine [extracellular] + L-Phenylalanine [extracellular] + 1.73524 prot_A4QPC5 [cytoplasm] -> Kinetensin [extracellular] + 2 Water [extracellular]
   Genes: Cma1

208. Chymase
   Kinetensin [extracellular] + 2 Water [extracellular] + 2.38052 prot_A4QPC5 [cytoplasm] -> Kinetensin 1-7 [extracellular] + L-Leucine [extracellular] + L-Phenylalanine [extracellular]
   Genes: Cma1

209. Carboxypeptidase A (reversible)
   Kinetensin 1-8 [extracellular] + L-Leucine [extracellular] + 0.0131625 prot_Q7TPZ8 [cytoplasm] -> Kinetensin [extracellular] + Water [extracellular]
   Genes: Cpa1

210. Carboxypeptidase A
   Kinetensin [extracellular] + Water [extracellular] + 0.0131625 prot_Q7TPZ8 [cytoplasm] -> Kinetensin 1-8 [extracellular] + L-Leucine [extracellular]
   Genes: Cpa1

211. Carboxypeptidase A (reversible)
   Kinetensin 1-8 [extracellular] + L-Leucine [extracellular] + 0.134896 prot_Q504N0 [cytoplasm] -> Kinetensin [extracellular] + Water [extracellular]
   Genes: Cpa2

212. Carboxypeptidase A
   Kinetensin [extracellular] + Water [extracellular] + 0.134896 prot_Q504N0 [cytoplasm] -> Kinetensin 1-8 [extracellular] + L-Leucine [extracellular]
   Genes: Cpa2

213. Carboxypeptidase A (reversible)
   Kinetensin 1-8 [extracellular] + L-Leucine [extracellular] + 0.0494764 prot_D6RI56 [cytoplasm] -> Kinetensin [extracellular] + Water [extracellular]
   Genes: Cpa6

214. Carboxypeptidase A
   Kinetensin [extracellular] + Water [extracellular] + 0.0448153 prot_D6RI56 [cytoplasm] -> Kinetensin 1-8 [extracellular] + L-Leucine [extracellular]
   Genes: Cpa6

215. Carboxypeptidase A (reversible)
   Kinetensin 1-8 [extracellular] + L-Leucine [extracellular] + 0.0136531 prot_B2RQW9 [cytoplasm] -> Kinetensin [extracellular] + Water [extracellular]
   Genes: Cpa5

216. Carboxypeptidase A
   Kinetensin [extracellular] + Water [extracellular] + 0.0136531 prot_B2RQW9 [cytoplasm] -> Kinetensin 1-8 [extracellular] + L-Leucine [extracellular]
   Genes: Cpa5

217. Carboxypeptidase A (reversible)
   Neuromedin N (1-4) [extracellular] + L-Leucine [extracellular] + 0.0131625 prot_Q7TPZ8 [cytoplasm] -> Neuromedin N [extracellular] + Water [extracellular]
   Genes: Cpa1

218. Carboxypeptidase A
   Neuromedin N [extracellular] + Water [extracellular] + 0.0131625 prot_Q7TPZ8 [cytoplasm] -> Neuromedin N (1-4) [extracellular] + L-Leucine [extracellular]
   Genes: Cpa1

219. Carboxypeptidase A (reversible)
   Neuromedin N (1-4) [extracellular] + L-Leucine [extracellular] + 0.134896 prot_Q504N0 [cytoplasm] -> Neuromedin N [extracellular] + Water [extracellular]
   Genes: Cpa2

220. Carboxypeptidase A
   Neuromedin N [extracellular] + Water [extracellular] + 0.134896 prot_Q504N0 [cytoplasm] -> Neuromedin N (1-4) [extracellular] + L-Leucine [extracellular]
   Genes: Cpa2

221. Carboxypeptidase A (reversible)
   Neuromedin N (1-4) [extracellular] + L-Leucine [extracellular] + 0.0710667 prot_D6RI56 [cytoplasm] -> Neuromedin N [extracellular] + Water [extracellular]
   Genes: Cpa6

222. Carboxypeptidase A
   Neuromedin N [extracellular] + Water [extracellular] + 0.0707498 prot_D6RI56 [cytoplasm] -> Neuromedin N (1-4) [extracellular] + L-Leucine [extracellular]
   Genes: Cpa6

223. Carboxypeptidase A (reversible)
   Neuromedin N (1-4) [extracellular] + L-Leucine [extracellular] + 0.0136531 prot_B2RQW9 [cytoplasm] -> Neuromedin N [extracellular] + Water [extracellular]
   Genes: Cpa5

224. Carboxypeptidase A
   Neuromedin N [extracellular] + Water [extracellular] + 0.0136531 prot_B2RQW9 [cytoplasm] -> Neuromedin N (1-4) [extracellular] + L-Leucine [extracellular]
   Genes: Cpa5

225. Tryptase (reversible)
   Kinetensin 1-3 [extracellular] + Kinetensin 4-8 [extracellular] + L-Leucine [extracellular] + 3.5787 prot_A0A3Q4L2Q9 [cytoplasm] -> Kinetensin [extracellular] + 2 Water [extracellular]
   Genes: Tpsb2

226. Tryptase
   Kinetensin [extracellular] + 2 Water [extracellular] + 4.12199 prot_A0A3Q4L2Q9 [cytoplasm] -> Kinetensin 1-3 [extracellular] + Kinetensin 4-8 [extracellular] + L-Leucine [extracellular]
   Genes: Tpsb2

227. Tryptase (reversible)
   Kinetensin 1-3 [extracellular] + Kinetensin 4-8 [extracellular] + L-Leucine [extracellular] + 0.481606 prot_A1Z090 [cytoplasm] -> Kinetensin [extracellular] + 2 Water [extracellular]
   Genes: Tpsab1

228. Tryptase
   Kinetensin [extracellular] + 2 Water [extracellular] + 0.605188 prot_A1Z090 [cytoplasm] -> Kinetensin 1-3 [extracellular] + Kinetensin 4-8 [extracellular] + L-Leucine [extracellular]
   Genes: Tpsab1

229. 2',3'-Cyclic-Nucleotide 3'-Phosphodiesterase, EC 3.1.4.16
   2,3-Cyclic Uridine-5'-Monophosphate [extracellular] + Water [extracellular] + 0.0139252 prot_P16330 [cytoplasm] -> 3-Uridine-5'-Monophosphate [extracellular] + Proton [extracellular]
   Genes: Cnp

230. 2',3'-Cyclic-Nucleotide 3'-Phosphodiesterase (reversible), EC 3.1.4.16
   3-Uridine-5'-Monophosphate [extracellular] + Proton [extracellular] + 0.0139252 prot_P16330 [cytoplasm] -> 2,3-Cyclic Uridine-5'-Monophosphate [extracellular] + Water [extracellular]
   Genes: Cnp

231. 3Alpha-Hydroxysteroid 3-Dehydrogenase (Si-Specific), EC 1.1
   5Alpha-Pregnane-3,20-Dione + Proton + Nicotinamide Adenine Dinucleotide - Reduced + 0.912804 prot_standard -> Allopregnanolone + Nicotinamide Adenine Dinucleotide  (cytoplasm)

232. 3Alpha-Hydroxysteroid 3-Dehydrogenase (Si-Specific) (reversible), EC 1.1
   Allopregnanolone + Nicotinamide Adenine Dinucleotide + 0.912804 prot_standard -> 5Alpha-Pregnane-3,20-Dione + Proton + Nicotinamide Adenine Dinucleotide - Reduced  (cytoplasm)

233. Steroid 21-Monooxygenase
   Allopregnanolone + Proton + Nicotinamide Adenine Dinucleotide - Reduced + Oxygen + 0.912804 prot_standard -> 21-Hydroxyallopregnanolone + Water + Nicotinamide Adenine Dinucleotide  (cytoplasm)

234. Peptidyl-Dipeptidase A
   N-Acetyl-Seryl-Aspartyl-Lysyl-Proline [extracellular] + Water [extracellular] + 3.66798 prot_F6QCP8 [cytoplasm] -> N-Acetyl-Seryl-Aspartate [extracellular] + Lysyl-Proline [extracellular]
   Genes: Ace

235. Peptidyl-Dipeptidase A (reversible)
   N-Acetyl-Seryl-Aspartate [extracellular] + Lysyl-Proline [extracellular] + 0.521261 prot_F6QCP8 [cytoplasm] -> N-Acetyl-Seryl-Aspartyl-Lysyl-Proline [extracellular] + Water [extracellular]
   Genes: Ace

236. Peptidyl-Dipeptidase A
   N-Acetyl-Seryl-Aspartyl-Lysyl-Proline [extracellular] + Water [extracellular] + 1.76827 prot_C7ECU2 [cytoplasm] -> N-Acetyl-Seryl-Aspartate [extracellular] + Lysyl-Proline [extracellular]
   Genes: Ace2

237. Peptidyl-Dipeptidase A (reversible)
   N-Acetyl-Seryl-Aspartate [extracellular] + Lysyl-Proline [extracellular] + 0.340504 prot_C7ECU2 [cytoplasm] -> N-Acetyl-Seryl-Aspartyl-Lysyl-Proline [extracellular] + Water [extracellular]
   Genes: Ace2

238. Peroxidase
   Hypochlorous Acid [extracellular] + Nitrite [extracellular] + 1.82945 prot_A7M7R7 [cytoplasm] -> Nitryl Chloride [extracellular] + Water [extracellular]
   Genes: Lpo

239. Peroxidase (reversible)
   Nitryl Chloride [extracellular] + Water [extracellular] + 0.481518 prot_A7M7R7 [cytoplasm] -> Hypochlorous Acid [extracellular] + Nitrite [extracellular]
   Genes: Lpo

240. NADPH:Quinone Reductase
   Dopaminochrome + Proton + Nicotinamide Adenine Dinucleotide Phosphate - Reduced + 0.912804 prot_standard -> Leukoaminochrome + Nicotinamide Adenine Dinucleotide Phosphate  (cytoplasm)

241. NADPH:Quinone Reductase (reversible)
   Leukoaminochrome + Nicotinamide Adenine Dinucleotide Phosphate + 0.912804 prot_standard -> Dopaminochrome + Proton + Nicotinamide Adenine Dinucleotide Phosphate - Reduced  (cytoplasm)

242. Beta-Glucuronidase
   Gama-Cehc-Glucuronide [extracellular] + Water [extracellular] + 1.39208 prot_Q3UYK1 [cytoplasm] -> Gama-Carboxyethyl-Hydroxychroman [extracellular] + D-Glucuronate [extracellular] + Proton [extracellular]
   Genes: Kl

243. Beta-Glucuronidase (reversible)
   Gama-Carboxyethyl-Hydroxychroman [extracellular] + D-Glucuronate [extracellular] + Proton [extracellular] + 2.48738 prot_Q3UYK1 [cytoplasm] -> Gama-Cehc-Glucuronide [extracellular] + Water [extracellular]
   Genes: Kl

244. Beta-Glucuronidase (reversible)
   3'-Carboxy-Alpha-Chromanol [extracellular] + D-Glucuronate [extracellular] + Proton [extracellular] + 0.233357 prot_Q3UYK1 [cytoplasm] -> Alpha-Cehc-Glucuronide [extracellular] + Water [extracellular]
   Genes: Kl

245. Beta-Glucuronidase
   Alpha-Cehc-Glucuronide [extracellular] + Water [extracellular] + 6.47285 prot_Q3UYK1 [cytoplasm] -> 3'-Carboxy-Alpha-Chromanol [extracellular] + D-Glucuronate [extracellular] + Proton [extracellular]
   Genes: Kl

246. Transport of De-Fuc Form of Pa6, Lysosomal
   De-Fuc Form Of Pa6 (Wo Peptide Linkage) [cytoplasm] -> De-Fuc Form Of Pa6 (Wo Peptide Linkage) [lysosome]

247. Transport of De-Fuc Form of Pa6, Lysosomal (reversible)
   De-Fuc Form Of Pa6 (Wo Peptide Linkage) [lysosome] -> De-Fuc Form Of Pa6 (Wo Peptide Linkage) [cytoplasm]

248. NADH:Ferricytochrome-B5 Oxidoreductase
   2 Ferricytochrome B5 + Nicotinamide Adenine Dinucleotide - Reduced + 0.0106504 prot_F2Z456 -> 2 Ferrocytochrome B5 + Proton + Nicotinamide Adenine Dinucleotide  (cytoplasm)
   Genes: Cyb5r3

249. Steroyl Coenzyme A, Hydrogen-Donor:Oxygen Oxidoreductase Polyunsaturated Fatty Acid Biosynthesis
   2 Ferrocytochrome B5 + 2 Proton + Oxygen + Palmitoyl Coenzyme A (N-C16:0 Coenzyme A) + 10428.4 prot_P13516 -> 2 Ferricytochrome B5 + 2 Water + Palmitoleyl Coenzyme A  (cytoplasm)
   Genes: Scd1

250. NADH:Ferricytochrome-B5 Oxidoreductase
   2 Ferricytochrome B5 + Nicotinamide Adenine Dinucleotide - Reduced + 0.0026424 prot_G3UXV8 -> 2 Ferrocytochrome B5 + Proton + Nicotinamide Adenine Dinucleotide  (cytoplasm)
   Genes: Cyb5r1

251. Steroyl Coenzyme A, Hydrogen-Donor:Oxygen Oxidoreductase Polyunsaturated Fatty Acid Biosynthesis
   2 Ferrocytochrome B5 + 2 Proton + Oxygen + Palmitoyl Coenzyme A (N-C16:0 Coenzyme A) -> 2 Ferricytochrome B5 + 2 Water + Palmitoleyl Coenzyme A  (cytoplasm)
   Genes: Gm8091

252. NADH:Ferricytochrome-B5 Oxidoreductase
   2 Ferricytochrome B5 + Nicotinamide Adenine Dinucleotide - Reduced + 0.00956214 prot_Q3KNK3 -> 2 Ferrocytochrome B5 + Proton + Nicotinamide Adenine Dinucleotide  (cytoplasm)
   Genes: Cyb5r2

253. Steroyl Coenzyme A, Hydrogen-Donor:Oxygen Oxidoreductase Polyunsaturated Fatty Acid Biosynthesis
   2 Ferrocytochrome B5 + 2 Proton + Oxygen + 10428.4 prot_P13516 + Stearoyl Coenzyme A (N-C18:0 Coenzyme A) -> 2 Ferricytochrome B5 + 2 Water + Octadecenoyl Coenzyme A (N-C18:1 Coenzyme A)  (cytoplasm)
   Genes: Scd1

254. Steroyl Coenzyme A, Hydrogen-Donor:Oxygen Oxidoreductase Polyunsaturated Fatty Acid Biosynthesis
   2 Ferrocytochrome B5 + 2 Proton + Oxygen + Stearoyl Coenzyme A (N-C18:0 Coenzyme A) -> 2 Ferricytochrome B5 + 2 Water + Octadecenoyl Coenzyme A (N-C18:1 Coenzyme A)  (cytoplasm)
   Genes: Gm8091

255. Oxalosuccinate:NADP+ oxidoreductase (decarboxylating) Citrate cycle (TCA cycle) EC:1.1.1.42
   Oxalosuccinate + Proton + 0.0577693 prot_A0A087WNN7 -> 2-Oxoglutarate + Carbon Dioxide  (cytoplasm)
   Genes: Idh1

256. Oxalosuccinate:NADP+ oxidoreductase (decarboxylating) Citrate cycle (TCA cycle) EC:1.1.1.42
   Oxalosuccinate [mitochondrion] + Proton [mitochondrion] + 0.00121557 prot_A0A1L1SQF9 [cytoplasm] + 0.0135614 prot_P70404 [cytoplasm] + 0.00273765 prot_V9GXV0 [cytoplasm] -> 2-Oxoglutarate [mitochondrion] + Carbon Dioxide [mitochondrion]
   Genes: Idh3g and Idh3b and Idh3a

257. Oxalosuccinate:NADP+ oxidoreductase (decarboxylating) Citrate cycle (TCA cycle) EC:1.1.1.42
   Oxalosuccinate [mitochondrion] + Proton [mitochondrion] + 0.0577693 prot_A0A087WNN7 [cytoplasm] -> 2-Oxoglutarate [mitochondrion] + Carbon Dioxide [mitochondrion]
   Genes: Idh1

258. Oxalosuccinate:NADP+ oxidoreductase (decarboxylating) Citrate cycle (TCA cycle) EC:1.1.1.42
   Oxalosuccinate [mitochondrion] + Proton [mitochondrion] + 0.054722 prot_A0A0U1RP68 [cytoplasm] -> 2-Oxoglutarate [mitochondrion] + Carbon Dioxide [mitochondrion]
   Genes: Idh2

259. Oxalosuccinate:NADP+ oxidoreductase (decarboxylating) Citrate cycle (TCA cycle) EC:1.1.1.42
   Oxalosuccinate [peroxisome] + Proton [peroxisome] + 0.0577693 prot_A0A087WNN7 [cytoplasm] -> 2-Oxoglutarate [peroxisome] + Carbon Dioxide [peroxisome]
   Genes: Idh1

260. Oxalosuccinate:NADP+ oxidoreductase (decarboxylating) Citrate cycle (TCA cycle) EC:1.1.1.42
   Oxalosuccinate [peroxisome] + Proton [peroxisome] + 0.054722 prot_A0A0U1RP68 [cytoplasm] -> 2-Oxoglutarate [peroxisome] + Carbon Dioxide [peroxisome]
   Genes: Idh2

261. Succinyl Coenzyme A:Glycine C-Succinyl-Transferase (Decarboxylating)
   Glycine [mitochondrion] + 21.4251 prot_A0A0R4J0X2 [cytoplasm] + Succinyl Coenzyme A [mitochondrion] -> 2-Amino-3-Oxoadipate [mitochondrion] + Coenzyme A [mitochondrion]
   Genes: Alas1

262. Succinyl Coenzyme A:Glycine C-Succinyl-Transferase (Decarboxylating) (reversible)
   2-Amino-3-Oxoadipate [mitochondrion] + Coenzyme A [mitochondrion] + 21.4251 prot_A0A0R4J0X2 [cytoplasm] -> Glycine [mitochondrion] + Succinyl Coenzyme A [mitochondrion]
   Genes: Alas1

263. Succinyl Coenzyme A:Glycine C-Succinyl-Transferase (Decarboxylating)
   Glycine [mitochondrion] + 19.551 prot_A2AFM0 [cytoplasm] + Succinyl Coenzyme A [mitochondrion] -> 2-Amino-3-Oxoadipate [mitochondrion] + Coenzyme A [mitochondrion]
   Genes: Alas2

264. Succinyl Coenzyme A:Glycine C-Succinyl-Transferase (Decarboxylating) (reversible)
   2-Amino-3-Oxoadipate [mitochondrion] + Coenzyme A [mitochondrion] + 19.551 prot_A2AFM0 [cytoplasm] -> Glycine [mitochondrion] + Succinyl Coenzyme A [mitochondrion]
   Genes: Alas2

265. Succinyl Coenzyme A:Glycine C-Succinyl-Transferase (Decarboxylating)
   2-Amino-3-Oxoadipate [mitochondrion] + Proton [mitochondrion] + 21.4251 prot_A0A0R4J0X2 [cytoplasm] -> 5-Amino-4-Oxopentanoate [mitochondrion] + Carbon Dioxide [mitochondrion]
   Genes: Alas1

266. Succinyl Coenzyme A:Glycine C-Succinyl-Transferase (Decarboxylating) (reversible)
   5-Amino-4-Oxopentanoate [mitochondrion] + Carbon Dioxide [mitochondrion] + 21.4251 prot_A0A0R4J0X2 [cytoplasm] -> 2-Amino-3-Oxoadipate [mitochondrion] + Proton [mitochondrion]
   Genes: Alas1

267. Succinyl Coenzyme A:Glycine C-Succinyl-Transferase (Decarboxylating)
   2-Amino-3-Oxoadipate [mitochondrion] + Proton [mitochondrion] + 19.551 prot_A2AFM0 [cytoplasm] -> 5-Amino-4-Oxopentanoate [mitochondrion] + Carbon Dioxide [mitochondrion]
   Genes: Alas2

268. Succinyl Coenzyme A:Glycine C-Succinyl-Transferase (Decarboxylating) (reversible)
   5-Amino-4-Oxopentanoate [mitochondrion] + Carbon Dioxide [mitochondrion] + 19.551 prot_A2AFM0 [cytoplasm] -> 2-Amino-3-Oxoadipate [mitochondrion] + Proton [mitochondrion]
   Genes: Alas2

269. Glycerone phosphate phosphohydrolase (alkaline optimum) EC:3.1.3.1, EC 3.1.3.2
   Dihydroxyacetone Phosphate [extracellular] + Water [extracellular] + 0.00709506 prot_B7XGA6 [cytoplasm] -> Glycerone [extracellular] + Orthophosphate [extracellular]
   Genes: Alpl

270. Glycerone phosphate phosphohydrolase (alkaline optimum) EC:3.1.3.1 (reversible), EC 3.1.3.2
   Glycerone [extracellular] + Orthophosphate [extracellular] + 0.00709506 prot_B7XGA6 [cytoplasm] -> Dihydroxyacetone Phosphate [extracellular] + Water [extracellular]
   Genes: Alpl

271. Citrate hydro-lyase Citrate cycle (TCA cycle) / Glyoxylate and dicarboxylate metabolism EC:4.2.1.4
   Citrate [mitochondrion] + 0.0138086 prot_A0A2R8VHM8 [cytoplasm] -> Cis-Aconitate [mitochondrion] + Water [mitochondrion]
   Genes: Aco2

272. Citrate hydro-lyase Citrate cycle (TCA cycle) / Glyoxylate and dicarboxylate metabolism EC:4.2.1.4 (reversible)
   Cis-Aconitate [mitochondrion] + Water [mitochondrion] + 0.000839687 prot_A0A2R8VHM8 [cytoplasm] -> Citrate [mitochondrion]
   Genes: Aco2

273. Citrate hydro-lyase Citrate cycle (TCA cycle) / Glyoxylate and dicarboxylate metabolism EC:4.2.1.4
   Citrate [mitochondrion] + 5.14287 prot_P28271 [cytoplasm] -> Cis-Aconitate [mitochondrion] + Water [mitochondrion]
   Genes: Aco1

274. Citrate hydro-lyase Citrate cycle (TCA cycle) / Glyoxylate and dicarboxylate metabolism EC:4.2.1.4 (reversible)
   Cis-Aconitate [mitochondrion] + Water [mitochondrion] + 5.24177 prot_P28271 [cytoplasm] -> Citrate [mitochondrion]
   Genes: Aco1

275. Citrate oxaloacetate-lyase ((pro-3S)-CH2COO- -->acetate) Citrate cycle (TCA cycle) EC:4.1.3.6
   Citrate [mitochondrion] + 0.912804 prot_standard [cytoplasm] -> Acetate [mitochondrion] + Oxaloacetate [mitochondrion]

276. Isocitrate:NADP+ oxidoreductase (decarboxylating) Citrate cycle (TCA cycle) EC:1.1.1.42
   Isocitric Acid + Nicotinamide Adenine Dinucleotide Phosphate + 0.23301 prot_A0A087WNN7 -> Oxalosuccinate + Proton + Nicotinamide Adenine Dinucleotide Phosphate - Reduced  (cytoplasm)
   Genes: Idh1

277. Isocitrate:NADP+ oxidoreductase (decarboxylating) Citrate cycle (TCA cycle) EC:1.1.1.42 (reversible)
   Oxalosuccinate + Proton + Nicotinamide Adenine Dinucleotide Phosphate - Reduced + 0.0577693 prot_A0A087WNN7 -> Isocitric Acid + Nicotinamide Adenine Dinucleotide Phosphate  (cytoplasm)
   Genes: Idh1

278. Isocitrate:NADP+ oxidoreductase (decarboxylating) Citrate cycle (TCA cycle) EC:1.1.1.42
   Isocitric Acid + Nicotinamide Adenine Dinucleotide Phosphate + 0.054722 prot_A0A0U1RP68 -> Oxalosuccinate + Proton + Nicotinamide Adenine Dinucleotide Phosphate - Reduced  (cytoplasm)
   Genes: Idh2

279. Isocitrate:NADP+ oxidoreductase (decarboxylating) Citrate cycle (TCA cycle) EC:1.1.1.42 (reversible)
   Oxalosuccinate + Proton + Nicotinamide Adenine Dinucleotide Phosphate - Reduced + 0.054722 prot_A0A0U1RP68 -> Isocitric Acid + Nicotinamide Adenine Dinucleotide Phosphate  (cytoplasm)
   Genes: Idh2

280. Isocitrate:NADP+ oxidoreductase (decarboxylating) Citrate cycle (TCA cycle) EC:1.1.1.42
   Isocitric Acid [mitochondrion] + Nicotinamide Adenine Dinucleotide Phosphate [mitochondrion] + 0.23301 prot_A0A087WNN7 [cytoplasm] -> Oxalosuccinate [mitochondrion] + Proton [mitochondrion] + Nicotinamide Adenine Dinucleotide Phosphate - Reduced [mitochondrion]
   Genes: Idh1

281. EC:1.1.1.42 (reversible)
   Oxalosuccinate [mitochondrion] + Proton [mitochondrion] + Nicotinamide Adenine Dinucleotide - Reduced [mitochondrion] + 0.00121557 prot_A0A1L1SQF9 [cytoplasm] + 0.0135614 prot_P70404 [cytoplasm] + 0.00273765 prot_V9GXV0 [cytoplasm] -> Isocitric Acid [mitochondrion] + Nicotinamide Adenine Dinucleotide [mitochondrion]
   Genes: Idh3g and Idh3b and Idh3a

282. Isocitrate:NADP+ oxidoreductase (decarboxylating) Citrate cycle (TCA cycle) EC:1.1.1.42
   Isocitric Acid [mitochondrion] + Nicotinamide Adenine Dinucleotide Phosphate [mitochondrion] + 0.054722 prot_A0A0U1RP68 [cytoplasm] -> Oxalosuccinate [mitochondrion] + Proton [mitochondrion] + Nicotinamide Adenine Dinucleotide Phosphate - Reduced [mitochondrion]
   Genes: Idh2

283. EC:1.1.1.42 (reversible)
   Oxalosuccinate [mitochondrion] + Proton [mitochondrion] + Nicotinamide Adenine Dinucleotide - Reduced [mitochondrion] + 0.0577693 prot_A0A087WNN7 [cytoplasm] -> Isocitric Acid [mitochondrion] + Nicotinamide Adenine Dinucleotide [mitochondrion]
   Genes: Idh1

284. EC:1.1.1.42
   Isocitric Acid [mitochondrion] + Nicotinamide Adenine Dinucleotide [mitochondrion] + 0.00448403 prot_A0A1L1SQF9 [cytoplasm] + 0.0500259 prot_P70404 [cytoplasm] + 0.0100987 prot_V9GXV0 [cytoplasm] -> Oxalosuccinate [mitochondrion] + Proton [mitochondrion] + Nicotinamide Adenine Dinucleotide - Reduced [mitochondrion]
   Genes: Idh3g and Idh3b and Idh3a

285. EC:1.1.1.42 (reversible)
   Oxalosuccinate [mitochondrion] + Proton [mitochondrion] + Nicotinamide Adenine Dinucleotide - Reduced [mitochondrion] + 0.054722 prot_A0A0U1RP68 [cytoplasm] -> Isocitric Acid [mitochondrion] + Nicotinamide Adenine Dinucleotide [mitochondrion]
   Genes: Idh2

286. EC:1.1.1.42
   Isocitric Acid [mitochondrion] + Nicotinamide Adenine Dinucleotide [mitochondrion] + 0.23301 prot_A0A087WNN7 [cytoplasm] -> Oxalosuccinate [mitochondrion] + Proton [mitochondrion] + Nicotinamide Adenine Dinucleotide - Reduced [mitochondrion]
   Genes: Idh1

287. EC:1.1.1.42
   Isocitric Acid [mitochondrion] + Nicotinamide Adenine Dinucleotide [mitochondrion] + 0.054722 prot_A0A0U1RP68 [cytoplasm] -> Oxalosuccinate [mitochondrion] + Proton [mitochondrion] + Nicotinamide Adenine Dinucleotide - Reduced [mitochondrion]
   Genes: Idh2

288. Isocitrate hydro-lyase Citrate cycle (TCA cycle) / Glyoxylate and dicarboxylate metabolism EC:4.2.1.3
   Isocitric Acid [mitochondrion] + 0.0457541 prot_A0A2R8VHM8 [cytoplasm] -> Cis-Aconitate [mitochondrion] + Water [mitochondrion]
   Genes: Aco2

289. Isocitrate hydro-lyase Citrate cycle (TCA cycle) / Glyoxylate and dicarboxylate metabolism EC:4.2.1.3
   Isocitric Acid [mitochondrion] + 5.14287 prot_P28271 [cytoplasm] -> Cis-Aconitate [mitochondrion] + Water [mitochondrion]
   Genes: Aco1

290. Isocitrate:NADP+ oxidoreductase (decarboxylating) Citrate cycle (TCA cycle) EC:1.1.1.42
   Isocitric Acid [peroxisome] + Nicotinamide Adenine Dinucleotide Phosphate [peroxisome] + 0.23301 prot_A0A087WNN7 [cytoplasm] -> Oxalosuccinate [peroxisome] + Proton [peroxisome] + Nicotinamide Adenine Dinucleotide Phosphate - Reduced [peroxisome]
   Genes: Idh1

291. Isocitrate:NADP+ oxidoreductase (decarboxylating) Citrate cycle (TCA cycle) EC:1.1.1.42 (reversible)
   Oxalosuccinate [peroxisome] + Proton [peroxisome] + Nicotinamide Adenine Dinucleotide Phosphate - Reduced [peroxisome] + 0.0577693 prot_A0A087WNN7 [cytoplasm] -> Isocitric Acid [peroxisome] + Nicotinamide Adenine Dinucleotide Phosphate [peroxisome]
   Genes: Idh1

292. Isocitrate:NADP+ oxidoreductase (decarboxylating) Citrate cycle (TCA cycle) EC:1.1.1.42
   Isocitric Acid [peroxisome] + Nicotinamide Adenine Dinucleotide Phosphate [peroxisome] + 0.054722 prot_A0A0U1RP68 [cytoplasm] -> Oxalosuccinate [peroxisome] + Proton [peroxisome] + Nicotinamide Adenine Dinucleotide Phosphate - Reduced [peroxisome]
   Genes: Idh2

Subsystem: Miscellaneous